One subsystem of AGORA2 Bifidobacterium longum subsp longum 44B, a genome-scale metabolic model of Bifidobacterium longum subsp longum 44B, version 2.01: 22 reactions and 29 genes.

1. 5-deoxyadenosine nuclosidase
   5-Deoxyadenosine + H2O => 5-deoxyribose + Adenine  (cytosol)

2. acetylglutamate kinase, EC 2.7.2.8
   N-acetyl-L-glutamate(2-) + ATP => N-acetyl-L-gamma-glutamyl phosphate(3-) + ADP  (cytosol)
   Genes: 1161743.3.410_19_1.peg
   MetaNetX MNXR382

3. N-acetylornithine carbamoyltransferase, EC 2.1.3.9
   N(2)-acetyl-L-ornithine + Carbamoyl phosphate => N-Acetyl-L-citrulline + phosphate  (cytosol)
   Genes: WP_007056109.1 or HMPREF1312_RS01190
   MetaNetX MNXR8742

4. acetylornithine transaminase, EC 2.6.1.11
   N(2)-acetyl-L-ornithine + 2-Oxoglutarate <=> 2-acetamido-5-oxopentanoate + L-glutamate  (cytosol)
   Genes: 1161743.3.411_7.peg
   MetaNetX MNXR30610

5. glutamate 5-kinase, EC 2.7.2.11
   ATP + L-glutamate => ADP + L-Glutamate 5-phosphate  (cytosol)
   Genes: 1161743.3.1784.peg
   MetaNetX MNXR32778

6. Glutamate-5-semialdehyde dehydrogenase, reversible, EC 1.2.1.41
   L-Glutamate 5-phosphate + H+ + NADPH <=> L-Glutamate 5-semialdehyde + NADP+ + phosphate  (cytosol)
   Genes: 1161743.3.1804.peg
   MetaNetX MNXR2454

7. L-Ornithine:2-oxo-acid aminotransferase
   2-Oxocarboxylate + Ornithine <=> L-Glutamate 5-semialdehyde + H+ + L-2-Amino acid  (cytosol)
   Genes: WP_007055233.1

8. L-ornithine:2-oxoglutarate aminotransferase
   2-Oxoglutarate + Ornithine <=> 3,4-Dihydro-2H-Pyrrole-2-carboxylate + L-glutamate + H2O + H+  (cytosol)
   Genes: WP_007055233.1

9. Adenosylmethionine Decarboxylase, EC 4.1.1.50
   S-Adenosyl-L-methionine + H+ => S-Adenosylmethioninamine + CO2  (cytosol)
   Rhea 15984; KEGG R00178; MetaNetX MNXR95455

10. allophanate hydrolase, EC 3.5.1.54
   Allophanate + H2O + 3 H+ => 2 CO2 + 2 Ammonium  (cytosol)
   Genes: HMPREF1312_RS08060 and HMPREF1312_RS08060
   MetaNetX MNXR81667

11. L-Erythro-4-Hydroxyglutamate:2-Oxoglutarate Aminotransferase, EC 2.6.1.1
   2-Oxoglutarate + erythro-4-hydroxy-L-glutamate(1-) => 4-hydroxy-2-oxoglutarate(2-) + L-glutamate  (cytosol)
   Genes: WP_007051755.1 or HMPREF1312_RS01850 or HMPREF1312_RS08915 or WP_007056259.1 or WP_007052506.1 or HMPREF1312_RS04965 or WP_007058775.1 or WP_032682356.1 or HMPREF1312_RS08000
   MetaNetX MNXR33771

12. gamma-glutamyl-gamma aminobutyric acid dehydrogenase, EC 1.2.1.-
   gamma-glutamyl-gamma-butyraldehyde + H2O + NADP+ <=> gamma-glutamyl-gamma aminobutyric acid + 2 H+ + NADPH  (cytosol)
   Genes: WP_007051614.1 or HMPREF1312_RS05785
   MetaNetX MNXR2598

13. Gamma-glutamyl-gamma aminobutyric acid dehydrogenase, NAD, EC 1.2.1.-
   gamma-glutamyl-gamma-butyraldehyde + H2O + NAD+ <=> gamma-glutamyl-gamma aminobutyric acid + 2 H+ + NADH  (cytosol)
   Genes: WP_007051614.1 or HMPREF1312_RS05785
   MetaNetX MNXR85589

14. methylthioadenosine nucleosidase, EC 3.2.2.16
   5-Methylthioadenosine + H2O => 5-Methylthio-D-ribose + Adenine  (cytosol)
   Genes: HMPREF1312_RS09610 and HMPREF1312_RS09610
   MetaNetX MNXR3638

15. L-ProlineNADP+ 5-oxidoreductase, EC 1.5.1.2
   NADP+ + L-proline <=> 1-Pyrroline-5-carboxylate + 2 H+ + NADPH  (cytosol)
   Genes: WP_007055389.1 or HMPREF1312_RS06415
   MetaNetX MNXR7299

16. L-ProlineNAD+ 5-Oxidoreductase, EC 1.5.1.2, 1.5.99.8
   NAD+ + L-proline => 1-Pyrroline-5-carboxylate + 2 H+ + NADH  (cytosol)
   Genes: WP_007055389.1 or HMPREF1312_RS06415
   Rhea 14108; KEGG R01248; MetaNetX MNXR102303

17. Spermidine:putrescine 4-aminobutyltransferase
   Putrescine + Spermidine <=> trimethylenediaminium + Homospermidine  (cytosol)
   Genes: WP_007051266.1 or WP_007055400.1

18. Putrescine:putrescine 4-aminobutyltransferase (ammonia-forming)
   2 Putrescine <=> Homospermidine + Ammonium  (cytosol)
   Genes: WP_007051266.1

19. 4-Guanidinobutanoate amidinohydrolase
   4-Guanidinobutanoate + H2O <=> 4-Aminobutanoate + Urea  (cytosol)
   Genes: WP_007056373.1 or WP_007053197.1 or HMPREF1312_RS02845

20. L-Arginine:glycine amidinotransferase
   4-Aminobutanoate + L-arginine <=> 4-Guanidinobutanoate + Ornithine  (cytosol)
   Genes: WP_007056065.1 or HMPREF1312_RS01185

21. ornithine transaminase, EC 2.6.1.13
   2-Oxoglutarate + Ornithine => L-Glutamate 5-semialdehyde + L-glutamate  (cytosol)
   Genes: WP_007055233.1
   MetaNetX MNXR32050

22. urease, EC 3.5.1.5
   H2O + 2 H+ + Urea => CO2 + 2 Ammonium  (cytosol)
   MetaNetX MNXR84402

Subsystem: Arginine and proline metabolism